bin1 (pavan-kumar-s/community_modelling): quinate degradation II
Organism: an organism or community that the file does not name
6 reactions and 4 genes.

1. L-quinate:NAD+ 3-oxidoreductase, EC 1.1.1.282
   NAD + Quinate ⇌ H+ + NADH + 5-Dehydroquinate  (cytosol)
   Genes: NODE_5_236072_235242
   KEGG R01872; MetaNetX MNXR103398

2. 3-Dehydroquinate hydro-lyase, EC 4.2.1.10
   5-Dehydroquinate → H2O + 3-Dehydroshikimate  (cytosol)
   Genes: NODE_2_773239_773688 or NODE_5_233968_233231
   KEGG R03084; MetaNetX MNXR97449

3. 3-Dehydroshikimate hydro-lyase, EC 4.2.1.118
   3-Dehydroshikimate → H2O + Protocatechuate  (cytosol)
   Genes: NODE_1_1492240_1490402
   KEGG R01627; MetaNetX MNXR97453

4. Shikimate:NADP+ 3-oxidoreductase, EC 1.1.1.282
   NADP + Shikimate ⇌ H+ + NADPH + 3-Dehydroshikimate  (cytosol)
   Genes: NODE_5_236072_235242
   KEGG R02413; MetaNetX MNXR104378

5. shikimate:NAD+ 3-oxidoreductase, EC 1.1.1.282
   NAD + Shikimate ⇌ H+ + NADH + 3-Dehydroshikimate  (cytosol)
   Genes: NODE_5_236072_235242
   KEGG R06847; MetaNetX MNXR110586

6. L-quinate:NADP+ 3-oxidoreductase, EC 1.1.1.282
   NADP + Quinate ⇌ H+ + NADPH + 5-Dehydroquinate  (cytosol)
   Genes: NODE_5_236072_235242
   KEGG R06846; MetaNetX MNXR110585